Lactobacillus rhamnosus strain Lrh5 (Tjmoutinho/Lactobacillus): Propanoate metabolism
Organism: Lacticaseibacillus rhamnosus
8 reactions and 12 genes.
The model file names no subsystems; reactions are grouped by the subsystem or pathway that their identifiers have in BiGG, VMH, KEGG or MetaCyc, so a group may be only a fragment of its pathway.

1. (S)-2-Methyl-3-oxopropanoyl-CoA:pyruvate carboxyltransferase, EC 2.1.3.1
   Pyruvate + D-methylmalonyl-CoA ⇌ Oxaloacetate + Propionyl-CoA  (cytosol)
   Genes: 47715_._154_._peg_._926

2. Malonyl-CoA:pyruvate carboxytransferase, EC 2.1.3.1
   Pyruvate + Malonyl-CoA ⇌ Acetyl-CoA + Oxaloacetate  (cytosol)
   Genes: 47715_._154_._peg_._926

3. propanoyl-CoA:formate C-propanoyltransferase, EC 2.3.1.-, 2.3.1.54
   CoA + 2-Oxobutyrate ⇌ Formate + Propionyl-CoA  (cytosol)
   Genes: 47715_._154_._peg_._1301 or 47715_._154_._peg_._2181

4. propanoyl-CoA:phosphate propanoyltransferase, EC 2.3.1.-, 2.3.1.222, 2.3.1.8
   Phosphate + Propionyl-CoA ⇌ CoA + Propionyl phosphate  (cytosol)
   Genes: 47715_._154_._peg_._1892

5. ATP:propanoate phosphotransferase, EC 2.7.2.1, 2.7.2.15
   ATP + Propionate ⇌ ADP + Propionyl phosphate  (cytosol)
   Genes: 47715_._154_._peg_._1429 or 47715_._154_._peg_._2642

6. 3-oxopropanoate:NADP+ oxidoreductase (CoA-malonylating), EC 1.2.1.-, 1.2.1.18, 1.2.1.75
   NADP + CoA + 3-Oxopropanoate ⇌ NADPH + H+ + Malonyl-CoA  (cytosol)
   Genes: 47715_._154_._peg_._2579

7. (S)-Methylmalonyl-CoA hydrolase, EC 3.1.2.17
   H2O + D-methylmalonyl-CoA ⇌ CoA + H+ + Methylmalonate  (cytosol)
   Genes: 47715_._154_._peg_._2787

8. 2-Hydroxybutyrate:NAD+ oxidoreductase, EC 1.1.1.27
   NAD + 2-Hydroxybutyrate ⇌ NADH + H+ + 2-Oxobutyrate  (cytosol)
   Genes: 47715_._154_._peg_._1138 or 47715_._154_._peg_._2738 or 47715_._154_._peg_._870 or 47715_._154_._peg_._957

Genes: 47715_._154_._peg_._926, 47715_._154_._peg_._1301, 47715_._154_._peg_._2181, 47715_._154_._peg_._2579, 47715_._154_._peg_._1892, 47715_._154_._peg_._1429, 47715_._154_._peg_._2642, 47715_._154_._peg_._2787, 47715_._154_._peg_._1138, 47715_._154_._peg_._2738, 47715_._154_._peg_._870, 47715_._154_._peg_._957